Glycolysis/gluconeogenesis in Escherichia coli KTE147
Subsystem of AGORA2 Escherichia coli KTE147, a genome-scale metabolic model of Escherichia coli KTE147, version 2.01. It holds 36 reactions and 63 genes.

reaction | equation | compartment | EC | gene rule | PMID
6PHBG: 6-phospho-beta-glucosidase | H2O + Salicin 6-phosphate → 2-(Hydroxymethyl)phenol + D-Glucose 6-phosphate | cytosol | 3.2.1.86 | A313_RS14810 or WP_000110333.1 or WP_000078748.1 or WP_001604813.1 | -
G6PI: alpha-D-Glucose 6-phosphate ketol-isomerase | D-Glucose 6-phosphate ⇌ beta-D-glucose 6-phosphate | cytosol | 5.3.1.9 | WP_000789988.1 or A313_RS09085 | -
G6PI3: beta-D-Glucose 6-phosphate ketol-isomerase | beta-D-glucose 6-phosphate ⇌ D-Fructose 6-phosphate | cytosol | 5.3.1.9 | WP_000789988.1 or A313_RS09085 | -
PFK: Phosphofructokinase | ATP + D-Fructose 6-phosphate → ADP + D-Fructose 1,6-bisphosphate + H+ | cytosol | 2.7.1.11 | 1182726.3.2761_22.peg or 1182726.3.545_23.peg | -
FBA: Fructose-Bisphosphate Aldolase | D-Fructose 1,6-bisphosphate ⇌ Dihydroxyacetone phosphate + Glyceraldehyde 3-phosphate | cytosol | 4.1.2.13 | 1182726.3.1707_5.peg or 1182726.3.911_4.peg | -
TPI: Triose-Phosphate Isomerase | Dihydroxyacetone phosphate ⇌ Glyceraldehyde 3-phosphate | cytosol | 5.3.1.1 | 1182726.3.2764_45.peg | -
GAPD: Glyceraldehyde-3-Phosphate Dehydrogenase | Glyceraldehyde 3-phosphate + NAD+ + phosphate ⇌ 3-Phospho-D-glyceroyl phosphate + H+ + NADH | cytosol | 1.2.1.12, 1.2.1.59 | 1182726.3.245_11.peg | -
ACYP: Acylphosphatase | 3-Phospho-D-glyceroyl phosphate + H2O → 3-Phospho-D-glycerate + H+ + phosphate | cytosol | 3.6.1.7 | A313_RS02470 | -
PGK: Phosphoglycerate Kinase | 3-Phospho-D-glycerate + ATP ⇌ 3-Phospho-D-glyceroyl phosphate + ADP | cytosol | 2.7.2.3 | 1182726.3.1708_30.peg | -
DPGM: Diphosphoglyceromutase | 3-Phospho-D-glyceroyl phosphate ⇌ 2,3-bisphosphonato-D-glycerate(5-) + H+ | cytosol | 5.4.2.4 | A313_RS18720 | -
PGM: Phosphoglycerate Mutase | D-Glycerate 2-phosphate ⇌ 3-Phospho-D-glycerate | cytosol | 5.4.2.1, 5.4.2.11, 5.4.2.12 | 1182726.3.3314_33.peg or 1182726.3.4054_33.peg | -
FBP: Fructose-Bisphosphatase | D-Fructose 1,6-bisphosphate + H2O → D-Fructose 6-phosphate + phosphate | cytosol | 3.1.3.11 | 1182726.3.1712_10.peg or 1182726.3.2770_10.peg or 1182726.3.3086_8.peg | -
PGI: Glucose-6-Phosphate Isomerase | D-Glucose 6-phosphate ⇌ D-Fructose 6-phosphate | cytosol | 5.3.1.9 | 1182726.3.2874_27.peg | -
PGMT: Phosphoglucomutase | D-Glucose 1-phosphate ⇌ D-Glucose 6-phosphate | cytosol | 5.4.2.2, 5.4.2.5, 5.4.2.8 | A313_RS03835 or WP_001295675.1 | -
6PHBG2: Salicin 6 phosphate glucohydrolase | H2O + Salicin 6-phosphate → 2-(Hydroxymethyl)phenol + beta-D-glucose 6-phosphate | cytosol | 3.2.1.86 | A313_RS15770 or (WP_000110333.1 or A313_RS14810 or WP_000078748.1 or WP_001604813.1) or (WP_001604813.1 or WP_000078748.1 or WP_000110333.1 or A313_RS14810) | -
AB6PGH: Arbutin 6-phosphate glucohydrolase | Arbutin 6-phosphate + H2O → D-Glucose 6-phosphate + Hydroquinone | cytosol | 3.2.1.86 | WP_000110333.1 or A313_RS14810 or WP_001604813.1 or WP_000078748.1 | -
AB6PGH2: Arbutin 6-phosphate glucohydrolase | Arbutin 6-phosphate + H2O → beta-D-glucose 6-phosphate + Hydroquinone | cytosol | 3.2.1.86 | A313_RS15770 or (WP_001604813.1 or WP_000078748.1 or WP_000110333.1 or A313_RS14810) or (WP_001604813.1 or WP_000078748.1 or A313_RS14810 or WP_000110333.1) | -
ALCD2x: alcohol dehydrogenase (ethanol) | Ethanol + NAD+ ⇌ Acetaldehyde + H+ + NADH | cytosol | 1.1.1.1, 1.1.1.71 | (A313_RS05400 or A313_RS09855 or A313_RS21345 or WP_001058800.1 or A313_RS00995 or A313_RS07880 or WP_000645211.1 or A313_RS11325) or (WP_001058800.1 or A313_RS05400 or A313_RS09855 or A313_RS21345 or WP_000645211.1 or A313_RS11325 or A313_RS00995 or A313_RS07880) | -
ALDD2x: Aldehyde Dehydrogenase (Acetaldehyde, NAD) | Acetaldehyde + H2O + NAD+ → Acetate + 2 H+ + NADH | cytosol | 1.2.1.3, 1.2.1.5 | WP_001469350.1 or WP_000237647.1 or WP_000153502.1 or WP_000115960.1 | -
ACS: Acetyl Coenzyme A Synthetase | Acetate + ATP + CoA → Acetyl-CoA + AMP + Diphosphate | cytosol | 6.2.1.1 | WP_000078204.1 or A313_RS08870 | -
PDHbr: pyruvate dehydrogenase (dihydrolipoamide) reversible | S-Acetyldihydrolipoamide + CoA ⇌ Acetyl-CoA + dihydrolipoamide | cytosol | 2.3.1.12 | A313_RS06480 | -
PDHc: pyruvate dehydrogenase (dihydrolipoamide dehydrogenase) | dihydrolipoamide + NAD+ → H+ + lipoamide + NADH | cytosol | 1.8.1.4 | A313_RS06475 or A313_RS06475 or A313_RS05520 | -
ALDD8x: aldehyde dehydrogenase D glyceraldehyde NAD | D-Glyceraldehyde + H2O + NAD+ → D-glycerate + 2 H+ + NADH | cytosol | - | WP_000237647.1 or WP_000153502.1 or WP_000115960.1 or WP_001469350.1 | -
BGLA1: 6-phospho-beta-glucosidase | 6-Phospho-beta-D-glucosyl-(1,4)-D-glucose + H2O → D-Glucose 6-phosphate + D-glucose | cytosol | 3.2.1.86 | (WP_000078748.1 or WP_001604813.1 or WP_000110333.1 or A313_RS14810) or (WP_000110333.1 or A313_RS14810 or WP_000078748.1 or WP_001604813.1) | -
GALM1r: aldose 1-epimerase (glucose), reversible | beta D-glucose ⇌ D-glucose | cytosol | 5.1.3.3 | (WP_000158526.1 or A313_RS03520 or A313_RS09840) or A313_RS03505 | -
HEX1: Hexokinase (D-Glucose:ATP) | ATP + D-glucose → ADP + D-Glucose 6-phosphate + H+ | cytosol | 2.7.1.1, 2.7.1.2 | WP_000170355.1 or A313_RS17145 | -
ENO: Enolase | D-Glycerate 2-phosphate ⇌ H2O + Phosphoenolpyruvate | cytosol | 4.2.1.11 | 1182726.3.1542_3.peg | -
PYK: Pyruvate Kinase | ADP + H+ + Phosphoenolpyruvate → ATP + Pyruvate | cytosol | 2.7.1.40 | 1182726.3.496_36.peg or 1182726.3.684_36.peg | -
LDH_L: L-Lactate Dehydrogenase | L-lactate + NAD+ ⇌ H+ + NADH + Pyruvate | cytosol | 1.1.1.27 | A313_RS11195 or A313_RS11195 | -
PPS: phosphoenolpyruvate synthase | ATP + H2O + Pyruvate → AMP + 2 H+ + Phosphoenolpyruvate + phosphate | cytosol | 2.7.9.2 | WP_000069370.1 or A313_RS20315 | -
FRUK: fructose-1-phosphate kinase | ATP + D-Fructose 1-phosphate → ADP + D-Fructose 1,6-bisphosphate + H+ | cytosol | 2.7.1.56 | ((A313_RS18155 or WP_000091263.1) and unknown gene) or (A313_RS03515 or WP_000053413.1) | -
G1PPi: Glucose-1-phosphatase, irreversible | D-Glucose 1-phosphate + H2O → D-glucose + phosphate | cytosol | - | A313_RS02340 | -
GLGC: glucose-1-phosphate adenylyltransferase | ATP + D-Glucose 1-phosphate + H+ → ADP alpha-D-glucoside(2-) + Diphosphate | cytosol | 2.7.7.27 | unknown gene and (WP_000253975.1 or A313_RS12145) | -
HEXb: ATPD-glucose 6-phosphotransferase | ATP + beta D-glucose → ADP + beta-D-glucose 6-phosphate + H+ | cytosol | 2.7.1.1 | A313_RS17145 or WP_000170355.1 | -
PEHL: 3-Phospho-D-erythronate hydro-lyase | 3-Phospho-D-erythronate ⇌ H2O + Phosphoenol-4-deoxy-3-tetrulosonate | cytosol | - | A313_RS17705 or WP_001255636.1 | -
PFK_2: Phosphofructokinase | ATP + D-Tagatose 6-phosphate → ADP + H+ + D-Tagatose 1,6-biphosphate | cytosol | 2.7.1.11 | ((A313_RS18155 or WP_000091263.1) and unknown gene) or A313_RS09655 or (WP_000053413.1 or A313_RS03515) | -